A KEGG organism pathway
Organism: Serratia sp. SCBI (Prokaryotes > Bacteria > Enterobacteria > Serratia)
Projected from a reference pathway through KEGG orthologs, so not all of it need apply to this organism.
Only part of this genome's gene assignments is listed here.

[Reactions]
- 5-Oxopentanoate <=> Glutarate. 5-Oxopentanoate + NAD+ + H2O <=> Glutarate + NADH + H+ (R02401, EC 1.2.1.20). Catalysed by succinate-semialdehyde dehydrogenase / glutarate-semialdehyde dehydrogenase: SERRSCBI_11920, SERRSCBI_14950, SERRSCBI_19720, SERRSCBI_20570.
- Crotonoyl-CoA => (S)-3-Hydroxybutanoyl-CoA. (S)-3-Hydroxybutanoyl-CoA <=> Crotonoyl-CoA + H2O (R03026, EC 4.2.1.17). Catalysed by enoyl-CoA hydratase: SERRSCBI_14870; 3-hydroxyacyl-CoA dehydrogenase / enoyl-CoA hydratase / 3-hydroxybutyryl-CoA epimerase: fadJ (SERRSCBI_16920); 3-hydroxyacyl-CoA dehydrogenase / enoyl-CoA hydratase / 3-hydroxybutyryl-CoA epimerase / enoyl-CoA isomerase: fadB (SERRSCBI_01170).
- (S)-3-Hydroxybutanoyl-CoA <=> Acetoacetyl-CoA. (S)-3-Hydroxybutanoyl-CoA + NAD+ <=> Acetoacetyl-CoA + NADH + H+ (R01975, EC 1.1.1.35). Catalysed by 3-hydroxyacyl-CoA dehydrogenase / enoyl-CoA hydratase / 3-hydroxybutyryl-CoA epimerase: fadJ; 3-hydroxyacyl-CoA dehydrogenase / enoyl-CoA hydratase / 3-hydroxybutyryl-CoA epimerase / enoyl-CoA isomerase: fadB.
- Acetoacetyl-CoA => Acetyl-CoA. 2 Acetyl-CoA <=> CoA + Acetoacetyl-CoA (R00238, EC 2.3.1.9). Catalysed by acetyl-CoA C-acetyltransferase: SERRSCBI_02570.
- L-Lysine <=> D-Lysine (R00460, EC 5.1.1.10). Catalysed by amino-acid racemase: SERRSCBI_17120.
- Delta1-Piperideine-2-carboxylate => L-Pipecolate. L-Pipecolate + NADP+ <=> Delta1-Piperideine-2-carboxylate + NADPH + H+ (R02203, EC 1.5.1.21). Catalysed by delta1-piperideine-2-carboxylate reductase: SERRSCBI_08585.
- 2-Oxoadipate => (R)-2-Hydroxyglutarate. 2-Oxoadipate + Oxygen <=> (R)-2-Hydroxyglutarate + CO2 (R13011, EC 1.13.11.93). Catalysed by 2-oxoadipate dioxygenase/decarboxylase: SERRSCBI_08165.
- (R)-2-Hydroxyglutarate <=> 2-Oxoglutarate (R13036, EC 1.1.-.-). Catalysed by (R)-2-hydroxyglutarate dehydrogenase: SERRSCBI_10345.
- [Dihydrolipoyllysine-residue succinyltransferase] S-glutaryldihydrolipoyllysine => Glutaryl-CoA. Glutaryl-CoA + Enzyme N6-(dihydrolipoyl)lysine <=> CoA + [Dihydrolipoyllysine-residue succinyltransferase] S-glutaryldihydrolipoyllysine (R02571, EC 2.3.1.61). Catalysed by 2-oxoglutarate dehydrogenase E2 component (dihydrolipoamide succinyltransferase): SERRSCBI_05825.
- Enzyme N6-(dihydrolipoyl)lysine => Enzyme N6-(lipoyl)lysine. Enzyme N6-(dihydrolipoyl)lysine + NAD+ <=> Enzyme N6-(lipoyl)lysine + NADH + H+ (R07618, EC 1.8.1.4). Catalysed by dihydrolipoyl dehydrogenase: SERRSCBI_20005, SERRSCBI_22800.
- L-Lysine => Cadaverine. L-Lysine <=> Cadaverine + CO2 (R00462, EC 4.1.1.18). Catalysed by lysine decarboxylase: SERRSCBI_18820, SERRSCBI_18840.
- 5-Aminopentanal => 5-Aminopentanoate. 5-Aminopentanal + NAD+ + H2O <=> 5-Aminopentanoate + NADH + H+ (R12215, EC 1.2.1.19). Catalysed by aminobutyraldehyde dehydrogenase: SERRSCBI_18225, SERRSCBI_18250.

The pathway described above: Lysine degradation - Serratia sp. SCBI
KEGG pathway sers00310
Class: Metabolism > Amino acid metabolism
